Degradation of aromatic compounds - Halobacterium litoreum
KEGG pathway hlu01220
Organism: Halobacterium litoreum (Prokaryotes > Archaea > Methanobacteriota > Halobacterium)
Derived from the reference map by orthology, which does not show that the pathway is active here.
Class: Pathway map

Reactions
- Catechol => 2-Hydroxymuconate semialdehyde. Catechol + Oxygen <=> 2-Hydroxymuconate semialdehyde (R00816, EC 1.13.11.2). Catalysed by catechol 2,3-dioxygenase: LT972_11655.
- 4-Methylcatechol => 2-Hydroxy-5-methyl-cis,cis-muconic semialdehyde. 4-Methylcatechol + Oxygen <=> 2-Hydroxy-5-methyl-cis,cis-muconic semialdehyde (R05295, EC 1.13.11.2). Catalysed by catechol 2,3-dioxygenase: LT972_11655.
- 2,3-Dihydroxytoluene => 2-Hydroxy-6-keto-2,4-heptadienoate. 2,3-Dihydroxytoluene + Oxygen <=> 2-Hydroxy-6-keto-2,4-heptadienoate (R04089, EC 1.13.11.2). Catalysed by catechol 2,3-dioxygenase: LT972_11655.
- 3-Vinylcatechol => 2-Hydroxy-6-oxoocta-2,4,7-trienoate. 3-Vinylcatechol + Oxygen <=> 2-Hydroxy-6-oxoocta-2,4,7-trienoate (R05404, EC 1.13.11.2). Catalysed by catechol 2,3-dioxygenase: LT972_11655.
